A KEGG organism pathway
Organism: Pseudomonas alvandae B21-020 (Prokaryotes > Bacteria > other Gammaproteobacteria > Pseudomonas)
The steps and any description are KEGG's general ones. This genome's genes are matched to them by orthology.

[Reactions]
  L-Glutamate => L-Glutamyl 5-phosphate. ATP + L-Glutamate <=> ADP + L-Glutamyl 5-phosphate (R00239, EC 2.7.2.11). Catalysed by glutamate 5-kinase: proB (LOY40_24810).
  L-Glutamyl 5-phosphate => L-Glutamate 5-semialdehyde. L-Glutamate 5-semialdehyde + Orthophosphate + NADP+ <=> L-Glutamyl 5-phosphate + NADPH + H+ (R03313, EC 1.2.1.41). Catalysed by glutamate-5-semialdehyde dehydrogenase: LOY40_25325.

The pathway described above: Carbapenem biosynthesis - Pseudomonas alvandae B21-020
KEGG pathway pcas00332
Class: Metabolism > Biosynthesis of other secondary metabolites
